One subsystem of Mycobacterium tuberculosis H37Rv (matthiaskoenig/cy3sbml), a genome-scale metabolic model of Mycobacterium tuberculosis H37Rv: 103 reactions and 47 genes.

1. SALCS
   Chorismate => Pyruvate + Salicylate  (cytosol)
   Genes: mbtI

2. MCBTS3
   ATP + (R)-3-Hydroxybutanoate + 2 L-Lysine + 2 NADP+ + 3.5 O2 + Octanoyl-CoA (n-C8:0CoA) + Salicylate + L-Serine => ADP + Carboxymycobactin T (R=8 carbon, final carbon is carboxyl group) + CO2 + CoA + 5 H2O + 2 H+ + 2 NADPH + Phosphate  (cytosol)
   Genes: mbtG and mbtB and mbtF and mbtA and mbtE and mbtC and mbtD

3. MCBTS2
   ATP + (R)-3-Hydroxybutanoate + H+ + 2 L-Lysine + 2 O2 + Octadecenoyl-CoA (n-C18:1CoA) + Salicylate + L-Serine => ADP + CO2 + CoA + 5 H2O + Mycobactin T + Phosphate  (cytosol)
   Genes: mbtG and mbtB and mbtF and mbtA and mbtE and mbtC and mbtD

4. MCBTS
   ATP + (R)-3-Hydroxybutanoate + H+ + 2 L-Lysine + 2 O2 + Octadecenoyl-CoA (n-C18:1CoA) + Salicylate + L-Threonine => ADP + CO2 + CoA + 5 H2O + Mycobactin S + Phosphate  (cytosol)
   Genes: mbtG and mbtB and mbtF and mbtA and mbtE and mbtC and mbtD

5. Phosphatidylglycerol phosphate phosphatase (n-C16:0), EC 3.1.3.27
   H2O + Phosphatidylglycerophosphate (dihexadecanoyl, n-C16:0) => Phosphatidylglycerol (dihexadecanoyl, n-C16:0) + Phosphate  (cytosol)

6. UDP-MurNAc Hydroxylase
   H+ + NADPH + O2 + UDP-N-acetylmuramate => H2O + NADP+ + UDP-N-glycolylmuramate  (cytosol)
   Genes: Rv3818

7. Alpha,alpha-trehalose-phosphate synthase (UDP-forming), EC 2.4.1.15
   D-Glucose 6-phosphate + UDPglucose => H+ + Alpha,alpha'-Trehalose 6-phosphate + UDP  (cytosol)
   Genes: otsA

8. Trehalose-phosphatase, EC 3.1.3.12
   H2O + Alpha,alpha'-Trehalose 6-phosphate => Phosphate + Trehalose  (cytosol)
   Genes: otsB2 and otsB1

9. TDMS4
   2 H+ + Keto mycolate (2 cyclopropanated rings) + Mycolate (2 cyclopropanated rings) + Trehalose => 2 H2O + Trehalose dimycolate (alpha mycolate + methoxymycolate)  (cytosol)

10. TMHAS6
   Trehalose dimycolate (alpha mycolate + ketomycolate) + Trehalose dimycolate (alpha mycolate + methoxymycolate) + Trehalose => 2 H2O + Tetramycolyl hexaarabinoside (tdm3 + tdm4 + tre) (Mtb)  (cytosol)

11. TMHAS5
   Trehalose dimycolate (alpha mycolate + methoxymycolate) + Trehalose dimycolate (alpha mycolate + methoxymycolate) + Trehalose => 2 H2O + Tetramycolyl hexaarabinoside (tdm2 + tdm4 + tre) (Mtb)  (cytosol)

12. TMHAS3
   Trehalose dimycolate (alpha mycolate + methoxymycolate) + Trehalose dimycolate (alpha mycolate + methoxymycolate) + Trehalose => 2 H2O + Tetramycolyl hexaarabinoside (tdm1 + tdm4 + tre) (Mtb)  (cytosol)

13. TDMS3
   2 H+ + Keto mycolate (1 cyclopropanated rings) + Mycolate (2 cyclopropanated rings) + Trehalose => 2 H2O + Trehalose dimycolate (alpha mycolate + ketomycolate)  (cytosol)

14. TMHAS4
   Trehalose dimycolate (alpha mycolate + methoxymycolate) + Trehalose dimycolate (alpha mycolate + ketomycolate) + Trehalose => 2 H2O + Tetramycolyl hexaarabinoside (tdm2 + tdm3 + tre) (Mtb)  (cytosol)

15. TMHAS2
   Trehalose dimycolate (alpha mycolate + methoxymycolate) + Trehalose dimycolate (alpha mycolate + ketomycolate) + Trehalose => 2 H2O + Tetramycolyl hexaarabinoside (tdm1 + tdm3 + tre) (Mtb)  (cytosol)

16. TDMS2
   2 H+ + Methoxy mycolate (1 cyclopropanated ring) + Mycolate (2 cyclopropanated rings) + Trehalose => 2 H2O + Trehalose dimycolate (alpha mycolate + methoxymycolate)  (cytosol)

17. TMHAS1
   Trehalose dimycolate (alpha mycolate + methoxymycolate) + Trehalose dimycolate (alpha mycolate + methoxymycolate) + Trehalose => 2 H2O + Tetramycolyl hexaarabinoside (tdm1 + tdm2 +tre) (Mtb)  (cytosol)

18. TDMS1
   2 H+ + Methoxy mycolate (2 cyclopropanated rings) + Mycolate (2 cyclopropanated rings) + Trehalose => 2 H2O + Trehalose dimycolate (alpha mycolate + methoxymycolate)  (cytosol)

19. TATS
   4 H+ + Hexadecanoate (n-C16:0) + Hepta-methyl triacontanoic acid (C30:0, plus 7 methyl branches) + 2 Octa-methyl tetracontatricosanoic acid (C34:0, 8 methyl-branched carbons) + Trehalose => 4 H2O + Tetra-acyl trehalose  (cytosol)

20. PATS
   5 H+ + Octadecanoate (n-C18:0) + 4 Tri-methyl lignoceric acid + Trehalose => 5 H2O + Penta-acyl trehalose  (cytosol)

21. TRIATS
   3 H+ + 2 Octadecanoate (n-C18:0) + Tri-methyl lignoceric acid + Trehalose => 3 H2O + Tri-acyl trehalose  (cytosol)

22. Trehalose sulfotransferase, EC 2.8.2.37
   3'-Phosphoadenylyl sulfate + Trehalose => H+ + Adenosine 3',5'-bisphosphate + Trehalose 2 sulfate  (cytosol)
   Genes: Rv1373 or Rv0295c

23. TATSO
   4 H+ + Hexadecanoate (n-C16:0) + Hepta-methyl triacontanoic acid (C30:0, plus 7 methyl branches) + 2 Octa-methyl tetracontatricosanoic acid (C34:0, 8 methyl-branched carbons) + Trehalose 2 sulfate => 4 H2O + Sulfonated tetra-acyl trehalose  (cytosol)

24. GMT2
   3 GDP-D-mannose + Hexa arabinofuranoside => 3 GDP + 3 H+ + Mannose capped hexa arabinofuranoside  (cytosol)
   Genes: ppm1

25. ARABF
   12 D Arabinose + 8 Mannose capped hexa arabinofuranoside + 12 Tetra-arabinofuranoside => Arabinan complex (Mtb) + 32 H2O  (cytosol)

26. AFE
   Arabinofuranose-galactofuranosyl(30)-rhamanosyl-N-acetylglucosamyl-undecaprenyl diphosphate (M tb) + Arabinan complex (Mtb) => Arabinan-arabinofuranose-galactofuranosyl(30)-rhamanosyl-N-acetylglucosamyl-undecaprenyl diphosphate (M tb) + H2O  (cytosol)
   Genes: embB and embA and embC

27. GGLUCT2
   5 L Glutamyl L alanine => 5-Oxoproline + L-Alanine  (cytosol)

28. Rhamnosyltransferase (LPS O16 antigen biosynthesis)
   DTDP-L-rhamnose + Undecaprenyl diphospho N-acetyl-glucosamine => DTDP + H+ + Rhamanosyl-N-acetylglucosamyl-undecaprenyl diphosphate  (cytosol)
   Genes: wbbL1

29. Galactofuranose transferse (M tb)
   H2O + Rhamanosyl-N-acetylglucosamyl-undecaprenyl diphosphate + 30 UDP-D-galacto-1,4-furanose => Galactofuranosyl(30)-rhamanosyl-N-acetylglucosamyl-undecaprenyl diphosphate (M tb) + 30 H+ + 30 UDP  (cytosol)
   Genes: glfT2

30. Arabinofuranosyl transferase (M tb)
   Decaprenylphosphoryl-beta-D-arabinofuranose + Galactofuranosyl(30)-rhamanosyl-N-acetylglucosamyl-undecaprenyl diphosphate (M tb) => Arabinofuranose-galactofuranosyl(30)-rhamanosyl-N-acetylglucosamyl-undecaprenyl diphosphate (M tb) + (E,E,E,E,E,E,E,Z,Z) decaprenyl phosphate  (cytosol)
   Genes: aftA

31. GMT1
   (E,E,E,E,E,E,E,Z,Z) decaprenyl phosphate + GDP-D-mannose => (E,E,E,E,E,E,E,Z,Z) decaprenyl mannose phosphate + GDP  (cytosol)
   Genes: ppm1

32. G16MTM5
   Acyl phosphatidylinositol mannoside tri-mannose (tuberculosis) + (E,E,E,E,E,E,E,Z,Z) decaprenyl mannose phosphate => Acyl phosphatidylinositol mannoside tetra-mannose (tuberculosis) + (E,E,E,E,E,E,E,Z,Z) decaprenyl phosphate + H+  (cytosol)

33. DCPT2
   5-phosphoarabinose pyrophosphate + (E,E,E,E,E,E,E,Z,Z) decaprenyl phosphate => Decaprenylphosphoryl-beta-D-5-phosphoarabinofuranose + Diphosphate  (cytosol)

34. DCPDPP2
   Decaprenylphosphoryl-beta-D-5-phosphoarabinofuranose + H2O => Decaprenylphosphoryl-beta-D-arabinofuranose + Phosphate  (cytosol)

35. G16MTM4
   Acyl phosphatidylinositol mannoside di-mannose (tuberculosis) + (E,E,E,E,E,E,E,Z,Z) decaprenyl mannose phosphate => Acyl phosphatidylinositol mannoside tri-mannose (tuberculosis) + (E,E,E,E,E,E,E,Z,Z) decaprenyl phosphate + H+  (cytosol)

36. Chorismate pyruvate lyase, EC 4.1.3.40
   Chorismate => 4-Hydroxybenzoate + Pyruvate  (cytosol)
   Genes: Rv2949c

37. AACPS11
   4-Hydroxybenzoate + Acyl carrier protein + ATP => 4-hydroxybenzoyl ACP + AMP + Diphosphate  (cytosol)

38. FASPHDCA
   4-hydroxybenzoyl ACP + 24 H+ + 8 Malonyl-[acyl-carrier protein] + 16 NADPH => 8 Acyl carrier protein + 8 CO2 + 8 H2O + 16 NADP+ + Phenol palmitic acid ACP  (cytosol)

39. PREPTTA
   Acyl carrier protein + Phthiocerol precursor bound coenzyme A <=> CoA + Phthiocerol precursor bound ACP  (cytosol)

40. PREPHACPH
   H2O + Phthiocerol precursor bound ACP => Acyl carrier protein + H+ + Phthiocerol precursor  (cytosol)
   Genes: tesA

41. ARACHTA
   Acyl carrier protein + Arachidyl coenzyme A <=> Eicosanoyl-ACP (n-C20:0) + CoA  (cytosol)

42. PREPTHS
   Eicosanoyl-ACP (n-C20:0) + 14 H+ + 2 Malonyl-CoA + 2 (S)-Methylmalonyl-CoA + 10 NADPH => 2 CO2 + 4 CoA + 5 H2O + 10 NADP+ + Phthiocerol precursor bound ACP  (cytosol)
   Genes: ppsE and ppsC and ppsB and ppsA and ppsD

43. PHTHDLS
   H+ + Phthiocerol precursor => CO2 + Phthiodolone  (cytosol)

44. PHTHS
   S-Adenosyl-L-methionine + NADPH + Phthiodolone => S-Adenosyl-L-homocysteine + NADP+ + Phthiocerol A  (cytosol)

45. PDIMAS
   2 H+ + Phthiocerol A + 2 Tetra-methyl octacosanoate => 2 H2O + Phthiocerol dimycocerosate A (Mtb)  (cytosol)
   Genes: fadD28

46. FACOALPREPH
   ATP + CoA + Phthiocerol precursor <=> AMP + Diphosphate + Phthiocerol precursor bound coenzyme A  (cytosol)
   Genes: fadD26

47. PREPTHS2
   14 H+ + 2 Malonyl-CoA + 2 (S)-Methylmalonyl-CoA + 10 NADPH + Phenol palmitic acid ACP => 2 CO2 + 4 CoA + 5 H2O + 10 NADP+ + Phenolic phthiocerol precursor bound ACP  (cytosol)
   Genes: ppsE and ppsC and ppsB and ppsA and ppsD

48. PREPPACPH
   H2O + Phenolic phthiocerol precursor bound ACP => Acyl carrier protein + H+ + Phenolic phthiocerol precursor  (cytosol)
   Genes: tesA

49. PHTHDLS2
   H+ + Phenolic phthiocerol precursor => CO2 + Phenolic phthiodiolone  (cytosol)

50. PHTHS2
   S-Adenosyl-L-methionine + NADPH + Phenolic phthiodiolone => S-Adenosyl-L-homocysteine + NADP+ + Phenolphtiocerol  (cytosol)

51. PPDIMAS
   2 H+ + Phenolphtiocerol + 2 Tetra-methyl octacosanoate => 2 H2O + Phenol phthiocerol dimycocerosate (Mtb)  (cytosol)
   Genes: fadD28

52. RPPDIMAS
   DTDP-L-rhamnose + Phenol phthiocerol dimycocerosate (Mtb) => DTDP + H+ + Rhamnose phenol phthiocerol dimycocerosate (Mtb)  (cytosol)
   Genes: Rv2962c

53. RRPPDIMAS
   DTDP-L-rhamnose + Rhamnose phenol phthiocerol dimycocerosate (Mtb) => DTDP + H+ + Rhamnose rhamnose phenol phthiocerol dimycocerosate (Mtb)  (cytosol)
   Genes: Rv2958c

54. FRRPPDIMAS
   GDP-L-fucose + Rhamnose rhamnose phenol phthiocerol dimycocerosate (Mtb) => Fucose rhamnose rhamnose phenol phthiocerol dimycocerosate (Mtb) + GDP + H+  (cytosol)
   Genes: Rv2957

55. PGLS
   4 S-Adenosyl-L-methionine + Fucose rhamnose rhamnose phenol phthiocerol dimycocerosate (Mtb) => 4 S-Adenosyl-L-homocysteine + 4 H+ + Phenolic glycolipid (Mtb)  (cytosol)

56. CDPPT160
   CDP-1,2-dihexadecanoylglycerol + Myo-Inositol => CMP + H+ + Phosphatidyl 1D myo inositol  (cytosol)
   Genes: pgsA1

57. CDP-Diacylglycerol pyrophostatase (n-C16:0), EC 3.6.1.26
   CDP-1,2-dihexadecanoylglycerol + H2O => CMP + 2 H+ + 1,2-dihexadecanoyl-sn-glycerol 3-phosphate  (cytosol)
   Genes: cdh

58. ARI
   5-phosphoarabinose pyrophosphate <=> 5-Phospho-alpha-D-ribose 1-diphosphate  (cytosol)

59. D-alanine-D-alanine dipeptidase, EC 3.4.13.22
   D-Alanyl-D-alanine + H2O => 2 D-Alanine  (cytosol)
   Genes: dacB1

60. FASm220
   Arachidic acid + 3 H+ + (S)-Methylmalonyl-CoA + 2 NADPH => CO2 + CoA + H2O + Methyl behenic acid + 2 NADP+  (cytosol)
   Genes: mas

61. FASm240
   3 H+ + Methyl behenic acid + (S)-Methylmalonyl-CoA + 2 NADPH => CO2 + CoA + Dimethyl lignoceric acid + H2O + 2 NADP+  (cytosol)
   Genes: mas

62. FASm260
   Dimethyl lignoceric acid + 3 H+ + (S)-Methylmalonyl-CoA + 2 NADPH => CO2 + CoA + H2O + 2 NADP+ + Tri-methyl hexacosanoate  (cytosol)
   Genes: mas

63. FASm280
   3 H+ + (S)-Methylmalonyl-CoA + 2 NADPH + Tri-methyl hexacosanoate => CO2 + CoA + H2O + 2 NADP+ + Tetra-methyl octacosanoate  (cytosol)
   Genes: mas

64. FASm2002
   3 H+ + (S)-Methylmalonyl-CoA + 2 NADPH + Octadecanoate (n-C18:0) => CO2 + CoA + H2O + Methyl arachidic acid + 2 NADP+  (cytosol)
   Genes: pks17 and pks8

65. FASm2202
   3 H+ + Methyl arachidic acid + (S)-Methylmalonyl-CoA + 2 NADPH => CO2 + CoA + Di-methyl behenic acid + H2O + 2 NADP+  (cytosol)
   Genes: mas

66. FASm2402
   Di-methyl behenic acid + 3 H+ + (S)-Methylmalonyl-CoA + 2 NADPH => CO2 + CoA + H2O + 2 NADP+ + Tri-methyl lignoceric acid  (cytosol)
   Genes: mas

67. FASm2602
   3 H+ + (S)-Methylmalonyl-CoA + 2 NADPH + Tri-methyl lignoceric acid => CO2 + CoA + H2O + 2 NADP+ + Tetra-methyl hexacosanoate  (cytosol)
   Genes: mas

68. FASm2802
   3 H+ + (S)-Methylmalonyl-CoA + 2 NADPH + Tetra-methyl hexacosanoate => CO2 + CoA + H2O + 2 NADP+ + Penta-methyl octacosanoate  (cytosol)
   Genes: mas

69. FASm300
   3 H+ + (S)-Methylmalonyl-CoA + 2 NADPH + Penta-methyl octacosanoate => CO2 + CoA + H2O + Hexa-methyl triacontanoic acid (C30:0, plus 6 methyl branches) + 2 NADP+  (cytosol)
   Genes: mas

70. FASm320
   3 H+ + Hexa-methyl triacontanoic acid (C30:0, plus 6 methyl branches) + (S)-Methylmalonyl-CoA + 2 NADPH => CO2 + CoA + H2O + Hepta-methyl dotriacontanoic acid (7 methyl branches) + 2 NADP+  (cytosol)
   Genes: mas

71. FASm340
   3 H+ + Hepta-methyl dotriacontanoic acid (7 methyl branches) + (S)-Methylmalonyl-CoA + 2 NADPH => CO2 + CoA + H2O + 2 NADP+ + Octa-methyl tetracontatricosanoic acid (C34:0, 8 methyl-branched carbons)  (cytosol)
   Genes: mas

72. FAH4
   H+ + NADPH + O2 + Octa-methyl tetracontatricosanoic acid (C34:0, 8 methyl-branched carbons) => H2O + 10 hydroxy octa-methyl tetracontatricosanoic acid (C34:0, 8 methyl-branched carbons, 1 hydroxylated carbon) + NADP+  (cytosol)

73. FASm180
   15 H+ + 4 Malonyl-CoA + (S)-Methylmalonyl-CoA + 10 NADPH + Octanoate (n-C8:0) => 5 CO2 + 5 CoA + 5 H2O + 10-methylstearic acid + 10 NADP+  (cytosol)
   Genes: pks17 and pks8

74. FASm1601
   3 H+ + Hexadecanoate (n-C16:0) + (S)-Methylmalonyl-CoA + 2 NADPH => CO2 + CoA + H2O + Methyl octadecanoate + 2 NADP+  (cytosol)
   Genes: pks17 and pks8

75. FASm1801
   3 H+ + Methyl octadecanoate + (S)-Methylmalonyl-CoA + 2 NADPH => CO2 + CoA + Di-methyl arachic acid + H2O + 2 NADP+  (cytosol)
   Genes: pks17 and pks8

76. FASm2001
   Di-methyl arachic acid + 3 H+ + (S)-Methylmalonyl-CoA + 2 NADPH => CO2 + CoA + H2O + 2 NADP+ + Tri-methyl behenic acid  (cytosol)
   Genes: pks17 and pks8

77. FASm2201
   3 H+ + (S)-Methylmalonyl-CoA + 2 NADPH + Tri-methyl behenic acid => CO2 + CoA + H2O + 2 NADP+ + Tri-methyl lignoceric acid  (cytosol)
   Genes: mas

78. FASm2401
   3 H+ + (S)-Methylmalonyl-CoA + 2 NADPH + Tri-methyl lignoceric acid => CO2 + CoA + H2O + 2 NADP+ + Penta-methyl hexacosanoate  (cytosol)
   Genes: mas

79. FASm2601
   3 H+ + (S)-Methylmalonyl-CoA + 2 NADPH + Penta-methyl hexacosanoate => CO2 + CoA + H2O + Hexa-methyl octacosanoate + 2 NADP+  (cytosol)
   Genes: mas

80. FASm2801
   3 H+ + Hexa-methyl octacosanoate + (S)-Methylmalonyl-CoA + 2 NADPH => CO2 + CoA + H2O + Hepta-methyl triacontanoic acid (C30:0, plus 7 methyl branches) + 2 NADP+  (cytosol)
   Genes: mas

81. FASm3001
   3 H+ + Hepta-methyl triacontanoic acid (C30:0, plus 7 methyl branches) + (S)-Methylmalonyl-CoA + 2 NADPH => CO2 + CoA + H2O + 2 NADP+ + Octa-methyl dotriacontanoic acid (C32:0 with 7 methyl branches)  (cytosol)
   Genes: mas

82. FACOALPHDCA
   ATP + CoA + Phenol palmitic acid <=> AMP + Phenol palmitic coenzyme A + Diphosphate  (cytosol)

83. Fatty-acid--CoA ligase
   Arachidic acid + ATP + CoA <=> AMP + Arachidyl coenzyme A + Diphosphate  (cytosol)
   Genes: fadD23 or fadD24

84. PGSA190
   Cdp diacylglycerol (C19:0, C19:0) + Glycerol 3-phosphate => CMP + H+ + Phosphatidylglycerophosphate (dituberculostearoyl, C19:0)  (cytosol)
   Genes: pgsA3 or pgsA2

85. PGPP190
   H2O + Phosphatidylglycerophosphate (dituberculostearoyl, C19:0) => Phosphatidylglycerol (dimethylstearoyl, C19:0) + Phosphate  (cytosol)

86. Phosphatidylglycerol synthase (C16:0,C19:0)
   Cdp diacylglycerol (C16:0, C19:0) + Glycerol 3-phosphate => CMP + H+ + Phosphatidylglycerophosphate (hexadecanoyl, tuberculostearoyl, C16:0, C19:0)  (cytosol)
   Genes: pgsA3 or pgsA2

87. Phosphatidylglycerol phosphate phosphatase (C16:0, C19:0)
   H2O + Phosphatidylglycerophosphate (hexadecanoyl, tuberculostearoyl, C16:0, C19:0) => Phosphatidylglycerol (hexadecanoyl, methylstearoyl) + Phosphate  (cytosol)

88. CLPNS160190
   2 Phosphatidylglycerol (hexadecanoyl, methylstearoyl) <=> Cardiolipin (dihexadecanoyl, dimethylstearoyl) + Glycerol  (cytosol)

89. MANAT3
   Acyl phosphatidylinositol mannoside di-mannose (tuberculosis) + Palmitoyl-CoA (n-C16:0CoA) => Di-acyl phosphatidylinositol mannoside di-mannose (tuberculosis) + CoA  (cytosol)

90. MANAT2
   Phosphatidylinositol mannoside di-mannose (tuberculosis) + Palmitoyl-CoA (n-C16:0CoA) => Acyl phosphatidylinositol mannoside di-mannose (tuberculosis) + CoA  (cytosol)
   Genes: Rv2611c

91. MANAT1
   Phosphatidylinositol mannoside (tuberculosis) + Palmitoyl-CoA (n-C16:0CoA) => Acyl phosphatidylinositol mannoside (tuberculosis) + CoA  (cytosol)
   Genes: Rv2611c

92. Glycolipid 16-alpha-D-mannosyltransferase
   Acyl phosphatidylinositol mannoside (tuberculosis) + GDP-D-mannose => Acyl phosphatidylinositol mannoside di-mannose (tuberculosis) + GDP + H+  (cytosol)
   Genes: mgtA

93. G16MTM9
   Phosphatidylinositol mannoside tetra-mannose (tuberculosis) + GDP-D-mannose => Phosphatidylinositol mannoside penta-mannose (tuberculosis) + GDP + H+  (cytosol)

94. G16MTM10
   Phosphatidylinositol mannoside penta-mannose (tuberculosis) + GDP-D-mannose => Phosphatidylinositol mannoside hexa-mannose (tuberculosis) + GDP + H+  (cytosol)

95. G16MTM8
   Phosphatidylinositol mannoside tri-mannose (tuberculosis) + GDP-D-mannose => Phosphatidylinositol mannoside tetra-mannose (tuberculosis) + GDP + H+  (cytosol)

96. G16MTM7
   Phosphatidylinositol mannoside di-mannose (tuberculosis) + GDP-D-mannose => Phosphatidylinositol mannoside tri-mannose (tuberculosis) + GDP + H+  (cytosol)

97. G16MTM6
   Phosphatidylinositol mannoside (tuberculosis) + GDP-D-mannose => Phosphatidylinositol mannoside di-mannose (tuberculosis) + GDP + H+  (cytosol)

98. Glycolipid 1,6-alpha-D-mannosyltransferase
   GDP-D-mannose + Phosphatidyl 1D myo inositol (C16:0, C19:0) => Phosphatidylinositol mannoside (tuberculosis) + GDP + H+  (cytosol)
   Genes: pimA

99. DASYN190190
   CTP + H+ + 1,2-sn-glycerol 3-phosphate => Cdp diacylglycerol (C19:0, C19:0) + Diphosphate  (cytosol)
   Genes: cdsA

100. CDAPPA190
   Cdp diacylglycerol (C19:0, C19:0) + H2O => CMP + 2 H+ + 1,2-sn-glycerol 3-phosphate  (cytosol)
   Genes: cdh

101. CDP-diacylglycerol synthetase (C16:0, C19:0)
   CTP + H+ + 1,2-sn-glycerol 3-phosphate => Cdp diacylglycerol (C16:0, C19:0) + Diphosphate  (cytosol)
   Genes: cdsA

102. CDP diacylglycerol inositon 3-phosphatidyltransferase
   Cdp diacylglycerol (C16:0, C19:0) + Myo-Inositol => CMP + H+ + Phosphatidyl 1D myo inositol (C16:0, C19:0)  (cytosol)
   Genes: pgsA1

103. CDP-Diacylglycerol pyrophostatase (C16:0, C19:0)
   Cdp diacylglycerol (C16:0, C19:0) + H2O => CMP + 2 H+ + 1,2-sn-glycerol 3-phosphate  (cytosol)
   Genes: cdh

Genes: mbtI, Rv2958c, Rv2962c, ppsE, ppsC, ppsB, ppsA, ppsD, tesA, fadD28, pgsA3, pgsA2, mbtG, mbtB, mbtF, mbtA, mbtE, mbtC, mbtD, Rv2611c, Rv3818, Rv1373, Rv0295c, otsA, otsB2, otsB1, ppm1, glfT2, mgtA, pimA, Rv2957, wbbL1, cdsA, Rv2949c, pgsA1, cdh, dacB1, aftA, embB, embA, embC, mas, pks17, pks8, fadD26, fadD23, fadD24

Subsystem: Membrane Metabolism